Starch and sucrose metabolism in an organism or community that the file does not name
Subsystem of metannogen (qiqiguana/candor), a genome-scale metabolic model of an organism or community that the file does not name. It holds 6 reactions.
The model file names no subsystems; reactions are grouped by the subsystem or pathway that their identifiers have in BiGG, VMH, KEGG or MetaCyc, so a group may be only a fragment of its pathway.

1. maltose_glucohydrolase
   H2O + Maltose ⇌ 2 D_Glucose  (cytosol)

2. maltose_glucohydrolase
   H2O + Maltose ⇌ 2 D_Glucose  (outside the cell)

3. Isomaltose 6 alpha D glucanohydrolase
   H2O + Isomaltose ⇌ 2 D_Glucose  (outside the cell)

4. alpha,alpha trehalose glucohydrolase
   alpha,alpha_Trehalose + H2O ⇌ 2 D_Glucose  (outside the cell)

5. maltose_glucohydrolase
   H2O + Maltose ⇌ 2 D_Glucose  (lysosome)

6. UDP D glucuronate carboxy lyase UDP D xylose forming
   UDP_glucuronate ⇌ UDP D xylose + CO2  (microsome)